Metabolic pathways - Polaromonas sp. Pch-P (part 2 of 8)
KEGG pathway poo01100
Organism: Polaromonas sp. Pch-P (Prokaryotes > Bacteria > Betaproteobacteria > Polaromonas)
Derived from the reference map by orthology, which does not show that the pathway is active here.

[Histidine biosynthesis, PRPP => histidine (module M00026, complete in this genome)]
(9) L-Histidinol <=> L-Histidinal. L-Histidinol + NAD+ <=> L-Histidinal + NADH + H+ (R03012, EC 1.1.1.23). Catalysed by histidinol dehydrogenase: hisD (F7R28_20275).
(10) L-Histidinal <=> L-Histidine. L-Histidinal + H2O + NAD+ <=> L-Histidine + NADH + H+ (R01163, EC 1.1.1.23). Catalysed by histidinol dehydrogenase: hisD.

[Lysine biosynthesis, succinyl-DAP pathway, aspartate => lysine (module M00016, complete in this genome)]
(1) L-Aspartate <=> 4-Phospho-L-aspartate. ATP + L-Aspartate <=> ADP + 4-Phospho-L-aspartate (R00480, EC 2.7.2.4). Catalysed by aspartate kinase: F7R28_10540.
(2) 4-Phospho-L-aspartate <=> L-Aspartate 4-semialdehyde. L-Aspartate 4-semialdehyde + Orthophosphate + NADP+ <=> 4-Phospho-L-aspartate + NADPH + H+ (R02291, EC 1.2.1.11). Catalysed by aspartate-semialdehyde dehydrogenase: asd (F7R28_18295).
(3) L-Aspartate 4-semialdehyde <=> (2S,4S)-4-Hydroxy-2,3,4,5-tetrahydrodipicolinate. L-Aspartate 4-semialdehyde + Pyruvate <=> (2S,4S)-4-Hydroxy-2,3,4,5-tetrahydrodipicolinate + H2O (R10147, EC 4.3.3.7). Catalysed by 4-hydroxy-tetrahydrodipicolinate synthase: dapA (F7R28_11295), F7R28_15260, F7R28_16385.
(4) (2S,4S)-4-Hydroxy-2,3,4,5-tetrahydrodipicolinate <=> 2,3,4,5-Tetrahydrodipicolinate. 2,3,4,5-Tetrahydrodipicolinate + NAD+ + H2O <=> (2S,4S)-4-Hydroxy-2,3,4,5-tetrahydrodipicolinate + NADH + H+ (R04198, EC 1.17.1.8). Catalysed by 4-hydroxy-tetrahydrodipicolinate reductase: dapB (F7R28_01275). Alternatively: 2,3,4,5-Tetrahydrodipicolinate + NADP+ + H2O <=> (2S,4S)-4-Hydroxy-2,3,4,5-tetrahydrodipicolinate + NADPH + H+ (R04199, EC 1.17.1.8). Catalysed by 4-hydroxy-tetrahydrodipicolinate reductase: dapB.
(5) 2,3,4,5-Tetrahydrodipicolinate <=> N-Succinyl-2-L-amino-6-oxoheptanedioate. Succinyl-CoA + 2,3,4,5-Tetrahydrodipicolinate + H2O <=> CoA + N-Succinyl-2-L-amino-6-oxoheptanedioate (R04365, EC 2.3.1.117). Catalysed by 2,3,4,5-tetrahydropyridine-2,6-dicarboxylate N-succinyltransferase: dapD (F7R28_13415).
(6) N-Succinyl-2-L-amino-6-oxoheptanedioate <=> N-Succinyl-LL-2,6-diaminoheptanedioate. N-Succinyl-LL-2,6-diaminoheptanedioate + 2-Oxoglutarate <=> N-Succinyl-2-L-amino-6-oxoheptanedioate + L-Glutamate (R04475, EC 2.6.1.17). Catalysed by acetylornithine/N-succinyldiaminopimelate aminotransferase: F7R28_18045; N-succinyldiaminopimelate aminotransferase: F7R28_13420.
(7) N-Succinyl-LL-2,6-diaminoheptanedioate <=> LL-2,6-Diaminoheptanedioate. N-Succinyl-LL-2,6-diaminoheptanedioate + H2O <=> Succinate + LL-2,6-Diaminoheptanedioate (R02734, EC 3.5.1.18). Catalysed by succinyl-diaminopimelate desuccinylase: dapE (F7R28_13405).
(8) LL-2,6-Diaminoheptanedioate <=> meso-2,6-Diaminoheptanedioate (R02735, EC 5.1.1.7). Catalysed by diaminopimelate epimerase: dapF (F7R28_06445).
(9) meso-2,6-Diaminoheptanedioate <=> L-Lysine. meso-2,6-Diaminoheptanedioate <=> L-Lysine + CO2 (R00451, EC 4.1.1.20). Catalysed by diaminopimelate decarboxylase: lysA (F7R28_20415).

[Heme biosynthesis, plants and bacteria, glutamate => heme (module M00121, complete in this genome)]
(1) L-Glutamate <=> L-Glutamyl-tRNA(Glu). tRNA(Glu) + L-Glutamate + ATP <=> L-Glutamyl-tRNA(Glu) + Diphosphate + AMP (R05578, EC 6.1.1.17). Catalysed by glutamyl-tRNA synthetase: F7R28_08630.
(2) L-Glutamyl-tRNA(Glu) <=> (S)-4-Amino-5-oxopentanoate. L-Glutamyl-tRNA(Glu) + NADPH + H+ <=> (S)-4-Amino-5-oxopentanoate + tRNA(Glu) + NADP+ (R04109, EC 1.2.1.70). Catalysed by glutamyl-tRNA reductase: F7R28_20010.
(3) (S)-4-Amino-5-oxopentanoate <=> 5-Aminolevulinate. 5-Aminolevulinate <=> (S)-4-Amino-5-oxopentanoate (R02272, EC 5.4.3.8). Catalysed by glutamate-1-semialdehyde 2,1-aminomutase: F7R28_05810, hemL (F7R28_06835).
(4) 5-Aminolevulinate <=> Porphobilinogen. 2 5-Aminolevulinate <=> Porphobilinogen + 2 H2O (R00036, EC 4.2.1.24). Catalysed by porphobilinogen synthase: hemB (F7R28_03905).
(5) Porphobilinogen <=> Hydroxymethylbilane. 4 Porphobilinogen + H2O <=> Hydroxymethylbilane + 4 Ammonia (R00084, EC 2.5.1.61). Catalysed by hydroxymethylbilane synthase: hemC (F7R28_18530).
(6) Hydroxymethylbilane <=> Uroporphyrinogen III. Hydroxymethylbilane <=> Uroporphyrinogen III + H2O (R03165, EC 4.2.1.75). Catalysed by uroporphyrinogen-III synthase: F7R28_18525.
(7) Uroporphyrinogen III <=> Coproporphyrinogen III. Uroporphyrinogen III <=> Coproporphyrinogen III + 4 CO2 (R03197, EC 4.1.1.37). Catalysed by uroporphyrinogen decarboxylase: F7R28_00610.
(8) Coproporphyrinogen III <=> Protoporphyrinogen IX. Coproporphyrinogen III + 2 S-Adenosyl-L-methionine <=> Protoporphyrinogen IX + 2 CO2 + 2 L-Methionine + 2 5'-Deoxyadenosine (R06895, EC 1.3.98.3). Catalysed by oxygen-independent coproporphyrinogen III oxidase: hemN (F7R28_13875).
(9) Protoporphyrinogen IX <=> Protoporphyrin. Protoporphyrinogen IX + 3 Acceptor <=> Protoporphyrin + 3 Reduced acceptor (R12605, EC 1.3.99.-). Catalysed by protoporphyrinogen IX oxidase: F7R28_03910.
(10) Protoporphyrin <=> Heme. Protoporphyrin + Fe2+ <=> Heme + 2 H+ (R00310, EC 4.98.1.1). Catalysed by protoporphyrin/coproporphyrin ferrochelatase: F7R28_10620.

[Cobalamin biosynthesis, cobyrinate a,c-diamide => cobalamin (module M00122, complete in this genome)]
(1) Cob(II)yrinate a,c diamide <=> Adenosyl cobyrinate a,c diamide. 2 ATP + 2 Cob(II)yrinate a,c diamide + [Reduced NADPH---hemoprotein reductase] <=> 2 Triphosphate + 2 Adenosyl cobyrinate a,c diamide + [Oxidized NADPH---hemoprotein reductase] (R12184, EC 2.5.1.17). Catalysed by cob(I)alamin adenosyltransferase: F7R28_02990; cob(I)alamin adenosyltransferase: cobO (F7R28_11640).
(2) Adenosyl cobyrinate a,c diamide <=> Adenosyl cobyrinate hexaamide. Adenosyl cobyrinate a,c diamide + 4 L-Glutamine + 4 ATP + 4 H2O <=> Adenosyl cobyrinate hexaamide + 4 L-Glutamate + 4 Orthophosphate + 4 ADP (R05225, EC 6.3.5.10). Catalysed by adenosylcobyric acid synthase: F7R28_11700.
(3) Adenosyl cobyrinate hexaamide <=> Adenosyl cobinamide. ATP + Adenosyl cobyrinate hexaamide + (R)-1-Aminopropan-2-ol <=> ADP + Orthophosphate + Adenosyl cobinamide (R07302, EC 6.3.1.10). Catalysed by adenosylcobinamide-phosphate synthase: F7R28_08870, cobD (F7R28_11690).
(4) Adenosyl cobinamide <=> Adenosyl cobinamide phosphate. Adenosyl cobinamide + ATP <=> Adenosyl cobinamide phosphate + ADP (R05221, EC 2.7.1.156). Catalysed by adenosylcobinamide kinase / adenosylcobinamide-phosphate guanylyltransferase: cobU (F7R28_11620). Alternatively: Adenosyl cobinamide + GTP <=> Adenosyl cobinamide phosphate + GDP (R06558, EC 2.7.1.156). Catalysed by adenosylcobinamide kinase / adenosylcobinamide-phosphate guanylyltransferase: cobU.
Alternative to steps 3-4: Adenosyl cobyrinate hexaamide <=> Adenosyl cobinamide phosphate. Adenosyl cobyrinate hexaamide + D-1-Aminopropan-2-ol O-phosphate + ATP <=> Adenosyl cobinamide phosphate + ADP + Orthophosphate (R06529, EC 6.3.1.10). Catalysed by adenosylcobinamide-phosphate synthase: F7R28_08870, cobD.
(5) Adenosyl cobinamide phosphate <=> Adenosine-GDP-cobinamide. Adenosyl cobinamide phosphate + GTP <=> Adenosine-GDP-cobinamide + Diphosphate (R05222, EC 2.7.7.62). Catalysed by adenosylcobinamide kinase / adenosylcobinamide-phosphate guanylyltransferase: cobU.
(6) New starting compound: Dimethylbenzimidazole <=> N1-(5-Phospho-alpha-D-ribosyl)-5,6-dimethylbenzimidazole. Nicotinate D-ribonucleotide + Dimethylbenzimidazole <=> Nicotinate + N1-(5-Phospho-alpha-D-ribosyl)-5,6-dimethylbenzimidazole + H+ (R04148, EC 2.4.2.21). Catalysed by nicotinate-nucleotide--dimethylbenzimidazole phosphoribosyltransferase: cobT (F7R28_20595).
(7) N1-(5-Phospho-alpha-D-ribosyl)-5,6-dimethylbenzimidazole <=> alpha-Ribazole. N1-(5-Phospho-alpha-D-ribosyl)-5,6-dimethylbenzimidazole + H2O <=> alpha-Ribazole + Orthophosphate (R04594, EC 3.1.3.73). Catalysed by alpha-ribazole phosphatase: F7R28_20605.
(8) Adenosine-GDP-cobinamide + alpha-Ribazole <=> Cobamide coenzyme. Cobamide coenzyme + GMP <=> Adenosine-GDP-cobinamide + alpha-Ribazole (R05223, EC 2.7.8.26). Catalysed by adenosylcobinamide-GDP ribazoletransferase: F7R28_20600.

[Riboflavin biosynthesis, plants and bacteria, GTP => riboflavin/FMN/FAD (module M00125, complete in this genome)]
(1) GTP <=> 2,5-Diamino-6-(5-phospho-D-ribosylamino)pyrimidin-4(3H)-one. GTP + 4 H2O <=> Formate + 2,5-Diamino-6-(5-phospho-D-ribosylamino)pyrimidin-4(3H)-one + 2 Orthophosphate (R00425, EC 3.5.4.25). Catalysed by 3,4-dihydroxy 2-butanone 4-phosphate synthase / GTP cyclohydrolase II: ribB (F7R28_10395).
(2) 2,5-Diamino-6-(5-phospho-D-ribosylamino)pyrimidin-4(3H)-one <=> 5-Amino-6-(5'-phosphoribosylamino)uracil. 2,5-Diamino-6-(5-phospho-D-ribosylamino)pyrimidin-4(3H)-one + H2O <=> 5-Amino-6-(5'-phosphoribosylamino)uracil + Ammonia (R03459, EC 3.5.4.26). Catalysed by diaminohydroxyphosphoribosylaminopyrimidine deaminase / 5-amino-6-(5-phosphoribosylamino)uracil reductase: ribD (F7R28_10405).
(3) 5-Amino-6-(5'-phosphoribosylamino)uracil <=> 5-Amino-6-(5'-phospho-D-ribitylamino)uracil. 5-Amino-6-(5'-phospho-D-ribitylamino)uracil + NADP+ <=> 5-Amino-6-(5'-phosphoribosylamino)uracil + NADPH + H+ (R03458, EC 1.1.1.193). Catalysed by diaminohydroxyphosphoribosylaminopyrimidine deaminase / 5-amino-6-(5-phosphoribosylamino)uracil reductase: ribD.
(4) 5-Amino-6-(5'-phospho-D-ribitylamino)uracil <=> 5-Amino-6-(1-D-ribitylamino)uracil. 5-Amino-6-(5'-phospho-D-ribitylamino)uracil + H2O <=> 5-Amino-6-(1-D-ribitylamino)uracil + Orthophosphate (R07280, EC 3.1.3.104). Catalysed by FMN hydrolase / 5-amino-6-(5-phospho-D-ribitylamino)uracil phosphatase: F7R28_10625.
(5) New starting compound: D-Ribulose 5-phosphate <=> L-3,4-Dihydroxybutan-2-one 4-phosphate. D-Ribulose 5-phosphate <=> L-3,4-Dihydroxybutan-2-one 4-phosphate + Formate (R07281, EC 4.1.99.12). Catalysed by 3,4-dihydroxy 2-butanone 4-phosphate synthase / GTP cyclohydrolase II: ribB.
(6) 5-Amino-6-(1-D-ribitylamino)uracil + L-3,4-Dihydroxybutan-2-one 4-phosphate <=> 6,7-Dimethyl-8-(D-ribityl)lumazine. 5-Amino-6-(1-D-ribitylamino)uracil + L-3,4-Dihydroxybutan-2-one 4-phosphate <=> 6,7-Dimethyl-8-(D-ribityl)lumazine + 2 H2O + Orthophosphate (R04457, EC 2.5.1.78). Catalysed by 6,7-dimethyl-8-ribityllumazine synthase: F7R28_10390, F7R28_16345.
(7) 6,7-Dimethyl-8-(D-ribityl)lumazine <=> Riboflavin. 2 6,7-Dimethyl-8-(D-ribityl)lumazine <=> Riboflavin + 5-Amino-6-(1-D-ribitylamino)uracil (R00066, EC 2.5.1.9). Catalysed by riboflavin synthase: F7R28_10400.
(8) Riboflavin <=> FMN. ATP + Riboflavin <=> ADP + FMN (R00549, EC 2.7.1.26). Catalysed by riboflavin kinase / FMN adenylyltransferase: F7R28_19150.
(9) FMN <=> FAD. ATP + FMN <=> Diphosphate + FAD (R00161, EC 2.7.7.2). Catalysed by riboflavin kinase / FMN adenylyltransferase: F7R28_19150.

[Gluconeogenesis, oxaloacetate => fructose-6P (module M00003, complete in this genome)]
(1) Oxaloacetate <=> Phosphoenolpyruvate. GTP + Oxaloacetate <=> GDP + Phosphoenolpyruvate + CO2 (R00431, EC 4.1.1.32). Catalysed by phosphoenolpyruvate carboxykinase (GTP): F7R28_03230. Alternatively: ITP + Oxaloacetate <=> IDP + Phosphoenolpyruvate + CO2 (R00726, EC 4.1.1.32). Catalysed by phosphoenolpyruvate carboxykinase (GTP): F7R28_03230.
(2) Phosphoenolpyruvate <=> 2-Phospho-D-glycerate. 2-Phospho-D-glycerate <=> Phosphoenolpyruvate + H2O (R00658, EC 4.2.1.11). Catalysed by enolase 1/2/3: F7R28_16460.
(3) 2-Phospho-D-glycerate <=> 3-Phospho-D-glycerate (R01518, EC 5.4.2.11). Catalysed by 2,3-bisphosphoglycerate-dependent phosphoglycerate mutase: gpmA (F7R28_19835); 2,3-bisphosphoglycerate-dependent phosphoglycerate mutase: F7R28_21055.
(4) 3-Phospho-D-glycerate <=> 3-Phospho-D-glyceroyl phosphate. ATP + 3-Phospho-D-glycerate <=> ADP + 3-Phospho-D-glyceroyl phosphate (R01512, EC 2.7.2.3). Catalysed by phosphoglycerate kinase: pgk (F7R28_01415).
(5) 3-Phospho-D-glyceroyl phosphate <=> D-Glyceraldehyde 3-phosphate. D-Glyceraldehyde 3-phosphate + Orthophosphate + NAD+ <=> 3-Phospho-D-glyceroyl phosphate + NADH + H+ (R01061, EC 1.2.1.12). Catalysed by glyceraldehyde 3-phosphate dehydrogenase (phosphorylating): gap (F7R28_02300).
(6) D-Glyceraldehyde 3-phosphate <=> Glycerone phosphate (R01015, EC 5.3.1.1). Catalysed by triosephosphate isomerase (TIM): F7R28_16865.
(7) Glycerone phosphate + D-Glyceraldehyde 3-phosphate <=> D-Fructose 1,6-bisphosphate. D-Fructose 1,6-bisphosphate <=> Glycerone phosphate + D-Glyceraldehyde 3-phosphate (R01068, EC 4.1.2.13). Catalysed by fructose-bisphosphate aldolase, class II: F7R28_01385.
(8) D-Fructose 1,6-bisphosphate <=> D-Fructose 6-phosphate. D-Fructose 1,6-bisphosphate + H2O <=> D-Fructose 6-phosphate + Orthophosphate (R00762, EC 3.1.3.11). Catalysed by fructose-1,6-bisphosphatase I: F7R28_08465.

[Deoxyribonucleotide biosynthesis, ADP/GDP/CDP/UDP => dATP/dGTP/dCTP/dUTP (module M00053, complete in this genome)]
(1) ADP <=> dADP. dADP + Thioredoxin disulfide + H2O <=> Thioredoxin + ADP (R02017, EC 1.17.4.1). Catalysed by ribonucleoside-diphosphate reductase alpha chain: F7R28_06690; ribonucleoside-diphosphate reductase beta chain: F7R28_06685.
(2) dADP <=> dATP. ATP + dADP <=> ADP + dATP (R01137, EC 2.7.4.6). Catalysed by nucleoside-diphosphate kinase: F7R28_12510.
(3) New starting compound: GDP <=> dGDP. dGDP + Thioredoxin disulfide + H2O <=> GDP + Thioredoxin (R02019, EC 1.17.4.1). Catalysed by ribonucleoside-diphosphate reductase alpha chain: F7R28_06690; ribonucleoside-diphosphate reductase beta chain: F7R28_06685.
(4) dGDP <=> dGTP. ATP + dGDP <=> ADP + dGTP (R01857, EC 2.7.4.6). Catalysed by nucleoside-diphosphate kinase: F7R28_12510.
(5) New starting compound: CDP <=> dCDP. dCDP + Thioredoxin disulfide + H2O <=> Thioredoxin + CDP (R02024, EC 1.17.4.1). Catalysed by ribonucleoside-diphosphate reductase alpha chain: F7R28_06690; ribonucleoside-diphosphate reductase beta chain: F7R28_06685.
(6) dCDP <=> dCTP. ATP + dCDP <=> ADP + dCTP (R02326, EC 2.7.4.6). Catalysed by nucleoside-diphosphate kinase: F7R28_12510.
(7) New starting compound: UDP <=> dUDP. dUDP + Thioredoxin disulfide + H2O <=> Thioredoxin + UDP (R02018, EC 1.17.4.1). Catalysed by ribonucleoside-diphosphate reductase alpha chain: F7R28_06690; ribonucleoside-diphosphate reductase beta chain: F7R28_06685.
(8) dUDP <=> dUTP. ATP + dUDP <=> ADP + dUTP (R02331, EC 2.7.4.6). Catalysed by nucleoside-diphosphate kinase: F7R28_12510.

[PreQ1 biosynthesis, GTP => 7-Aminomethyl-7-deazaguanine (module M00988, complete in this genome)]
(1) GTP <=> Formamidopyrimidine nucleoside triphosphate. Reaction R00428 (F7R28_19920), as in step 1 of module M00126.
(2) Formamidopyrimidine nucleoside triphosphate <=> 2,5-Diaminopyrimidine nucleoside triphosphate. Reaction R05046 (F7R28_19920), as in step 2 of module M00126.
(3) 2,5-Diaminopyrimidine nucleoside triphosphate <=> 2,5-Diamino-6-(5'-triphosphoryl-3',4'-trihydroxy-2'-oxopentyl)-amino-4-oxopyrimidine. Reaction R05048 (F7R28_19920), as in step 3 of module M00126.
(4) 2,5-Diamino-6-(5'-triphosphoryl-3',4'-trihydroxy-2'-oxopentyl)-amino-4-oxopyrimidine <=> 7,8-Dihydroneopterin 3'-triphosphate. Reaction R04639 (F7R28_19920), as in step 4 of module M00126.
(5) 7,8-Dihydroneopterin 3'-triphosphate <=> 6-Carboxy-5,6,7,8-tetrahydropterin. 7,8-Dihydroneopterin 3'-triphosphate + H2O <=> 6-Carboxy-5,6,7,8-tetrahydropterin + Acetaldehyde + Triphosphate (R09959, EC 4.1.2.50). Catalysed by 6-pyruvoyltetrahydropterin/6-carboxytetrahydropterin synthase: F7R28_08290.
(6) 6-Carboxy-5,6,7,8-tetrahydropterin <=> 7-Carboxy-7-carbaguanine. 6-Carboxy-5,6,7,8-tetrahydropterin <=> 7-Carboxy-7-carbaguanine + Ammonia (R10002, EC 4.3.99.3). Catalysed by 7-carboxy-7-deazaguanine synthase: queE (F7R28_08285).
(7) 7-Carboxy-7-carbaguanine <=> 7-Cyano-7-carbaguanine. 2 ATP + Ammonia + 7-Carboxy-7-carbaguanine <=> 2 AMP + 2 Diphosphate + 7-Cyano-7-carbaguanine (R09978, EC 6.3.4.20). Catalysed by 7-cyano-7-deazaguanine synthase: queC (F7R28_20630).
(8) 7-Cyano-7-carbaguanine <=> 7-Aminomethyl-7-carbaguanine. 7-Aminomethyl-7-carbaguanine + 2 NADP+ <=> 7-Cyano-7-carbaguanine + 2 NADPH + 2 H+ (R07605, EC 1.7.1.13). Catalysed by 7-cyano-7-deazaguanine reductase: queF (F7R28_18845).

[Shikimate pathway, phosphoenolpyruvate + erythrose-4P => chorismate (module M00022, complete in this genome)]
(1) Phosphoenolpyruvate + D-Erythrose 4-phosphate <=> 2-Dehydro-3-deoxy-D-arabino-heptonate 7-phosphate. Phosphoenolpyruvate + D-Erythrose 4-phosphate + H2O <=> 2-Dehydro-3-deoxy-D-arabino-heptonate 7-phosphate + Orthophosphate (R01826, EC 2.5.1.54). Catalysed by 3-deoxy-7-phosphoheptulonate synthase: F7R28_06625.
(2) 2-Dehydro-3-deoxy-D-arabino-heptonate 7-phosphate <=> 3-Dehydroquinate. 2-Dehydro-3-deoxy-D-arabino-heptonate 7-phosphate <=> 3-Dehydroquinate + Orthophosphate (R03083, EC 4.2.3.4). Catalysed by 3-dehydroquinate synthase: aroB (F7R28_20365).
(3) 3-Dehydroquinate <=> 3-Dehydroshikimate. 3-Dehydroquinate <=> 3-Dehydroshikimate + H2O (R03084, EC 4.2.1.10). Catalysed by 3-dehydroquinate dehydratase II: F7R28_05415, aroQ (F7R28_09850).
(4) 3-Dehydroshikimate <=> Shikimate. Shikimate + NADP+ <=> 3-Dehydroshikimate + NADPH + H+ (R02413, EC 1.1.1.25). Catalysed by shikimate dehydrogenase: aroE (F7R28_06590).
(5) Shikimate <=> Shikimate 3-phosphate. ATP + Shikimate <=> ADP + Shikimate 3-phosphate (R02412, EC 2.7.1.71). Catalysed by shikimate kinase: F7R28_20370.
(6) Shikimate 3-phosphate <=> 5-O-(1-Carboxyvinyl)-3-phosphoshikimate. Phosphoenolpyruvate + Shikimate 3-phosphate <=> Orthophosphate + 5-O-(1-Carboxyvinyl)-3-phosphoshikimate (R03460, EC 2.5.1.19). Catalysed by 3-phosphoshikimate 1-carboxyvinyltransferase: F7R28_09260.
(7) 5-O-(1-Carboxyvinyl)-3-phosphoshikimate <=> Chorismate. 5-O-(1-Carboxyvinyl)-3-phosphoshikimate <=> Chorismate + Orthophosphate (R01714, EC 4.2.3.5). Catalysed by chorismate synthase: aroC (F7R28_09775).

[Citrate cycle, first carbon oxidation, oxaloacetate => 2-oxoglutarate (module M00010, complete in this genome)]
(1) Oxaloacetate + Acetyl-CoA <=> Citrate. Citrate + CoA <=> Acetyl-CoA + H2O + Oxaloacetate (R00351, EC 2.3.3.1). Catalysed by citrate synthase: F7R28_10170, gltA (F7R28_18255).
(2) Citrate <=> Isocitrate. Citrate <=> cis-Aconitate + H2O (R01325, EC 4.2.1.3). Catalysed by aconitate hydratase: acnA (F7R28_18145); aconitate hydratase 2 / 2-methylisocitrate dehydratase: F7R28_18200. Then: Isocitrate <=> cis-Aconitate + H2O (R01900, EC 4.2.1.3). Catalysed by aconitate hydratase: acnA; aconitate hydratase 2 / 2-methylisocitrate dehydratase: F7R28_18200. Alternatively: Citrate <=> Isocitrate (R01324, EC 4.2.1.3). Catalysed by aconitate hydratase: acnA; aconitate hydratase 2 / 2-methylisocitrate dehydratase: F7R28_18200.
(3) Isocitrate <=> 2-Oxoglutarate. Isocitrate + NADP+ <=> Oxalosuccinate + NADPH + H+ (R01899, EC 1.1.1.42). Catalysed by isocitrate dehydrogenase: F7R28_13055. Then: Oxalosuccinate <=> 2-Oxoglutarate + CO2 (R00268, EC 1.1.1.42). Catalysed by isocitrate dehydrogenase: F7R28_13055. Alternatively: Isocitrate + NADP+ <=> 2-Oxoglutarate + CO2 + NADPH + H+ (R00267, EC 1.1.1.42). Catalysed by isocitrate dehydrogenase: F7R28_13055.

[NAD biosynthesis, aspartate => quinolinate => NAD (module M00115, complete in this genome)]
(1) L-Aspartate <=> Iminoaspartate. L-Aspartate + Oxygen <=> Iminoaspartate + Hydrogen peroxide (R00481, EC 1.4.3.16). Catalysed by L-aspartate oxidase: nadB (F7R28_19740). Alternatively: L-Aspartate + NAD+ <=> Iminoaspartate + NADH + H+ (R07410, EC 1.4.1.21). Catalysed by aspartate dehydrogenase: F7R28_08075. Alternatively: L-Aspartate + NADP+ <=> Iminoaspartate + NADPH + H+ (R07407, EC 1.4.1.21). Catalysed by aspartate dehydrogenase: F7R28_08075.
(2) Iminoaspartate <=> Quinolinate. Quinolinate + 2 H2O + Orthophosphate <=> Iminoaspartate + Glycerone phosphate (R04292, EC 2.5.1.72). Catalysed by quinolinate synthase: nadA (F7R28_19750).
(3) Quinolinate <=> Nicotinate D-ribonucleotide. Nicotinate D-ribonucleotide + Diphosphate + CO2 <=> Quinolinate + 5-Phospho-alpha-D-ribose 1-diphosphate (R03348, EC 2.4.2.19). Catalysed by nicotinate-nucleotide pyrophosphorylase (carboxylating): nadC (F7R28_19755).
(4) Nicotinate D-ribonucleotide <=> Deamino-NAD+. ATP + Nicotinate D-ribonucleotide <=> Diphosphate + Deamino-NAD+ (R03005, EC 2.7.7.1, 2.7.7.18). Catalysed by nicotinate-nucleotide adenylyltransferase: nadD (F7R28_13290); bifunctional NMN adenylyltransferase/nudix hydrolase: F7R28_16050.
(5) Deamino-NAD+ <=> NAD+. ATP + Deamino-NAD+ + L-Glutamine + H2O <=> AMP + Diphosphate + NAD+ + L-Glutamate (R00257, EC 6.3.5.1). Catalysed by NAD+ synthase (glutamine-hydrolysing): F7R28_14860, F7R28_16045.

[UDP-MurNAc biosynthesis, Fru-6P => UDP-MurNAc (module M00995, complete in this genome)]
(1) D-Fructose 6-phosphate <=> D-Glucosamine 6-phosphate. L-Glutamine + D-Fructose 6-phosphate <=> L-Glutamate + D-Glucosamine 6-phosphate (R00768, EC 2.6.1.16). Catalysed by glutamine---fructose-6-phosphate transaminase (isomerizing): glmS (F7R28_20865).
(2) D-Glucosamine 6-phosphate <=> alpha-D-Glucosamine 1-phosphate. alpha-D-Glucosamine 1-phosphate <=> D-Glucosamine 6-phosphate (R02060, EC 5.4.2.10). Catalysed by phosphoglucosamine mutase: glmM (F7R28_15340).
(3) alpha-D-Glucosamine 1-phosphate <=> N-Acetyl-alpha-D-glucosamine 1-phosphate. Acetyl-CoA + alpha-D-Glucosamine 1-phosphate <=> CoA + N-Acetyl-alpha-D-glucosamine 1-phosphate (R05332, EC 2.3.1.157). Catalysed by bifunctional UDP-N-acetylglucosamine pyrophosphorylase / glucosamine-1-phosphate N-acetyltransferase: glmU (F7R28_20910).
(4) N-Acetyl-alpha-D-glucosamine 1-phosphate <=> UDP-N-acetyl-alpha-D-glucosamine. UTP + N-Acetyl-alpha-D-glucosamine 1-phosphate <=> Diphosphate + UDP-N-acetyl-alpha-D-glucosamine (R00416, EC 2.7.7.23). Catalysed by bifunctional UDP-N-acetylglucosamine pyrophosphorylase / glucosamine-1-phosphate N-acetyltransferase: glmU.
(5) UDP-N-acetyl-alpha-D-glucosamine <=> UDP-N-acetyl-3-(1-carboxyvinyl)-D-glucosamine. Phosphoenolpyruvate + UDP-N-acetyl-alpha-D-glucosamine <=> UDP-N-acetyl-3-(1-carboxyvinyl)-D-glucosamine + Orthophosphate (R00660, EC 2.5.1.7). Catalysed by UDP-N-acetylglucosamine 1-carboxyvinyltransferase: murA (F7R28_20285).
(6) UDP-N-acetyl-3-(1-carboxyvinyl)-D-glucosamine <=> UDP-N-acetylmuramate. UDP-N-acetylmuramate + NAD+ <=> UDP-N-acetyl-3-(1-carboxyvinyl)-D-glucosamine + NADH + H+ (R03191, EC 1.3.1.98). Catalysed by UDP-N-acetylmuramate dehydrogenase: murB (F7R28_08545). Alternatively: UDP-N-acetylmuramate + NADP+ <=> UDP-N-acetyl-3-(1-carboxyvinyl)-D-glucosamine + NADPH + H+ (R03192, EC 1.3.1.98). Catalysed by UDP-N-acetylmuramate dehydrogenase: murB.

[Tryptophan biosynthesis, chorismate => tryptophan (module M00023, complete in this genome)]
(1) Chorismate <=> Anthranilate. Chorismate + Ammonia <=> Anthranilate + Pyruvate + H2O (R00985, EC 4.1.3.27). Catalysed by anthranilate synthase component I: F7R28_00880; anthranilate synthase component II: F7R28_00890. Alternatively: Chorismate + L-Glutamine <=> Anthranilate + Pyruvate + L-Glutamate (R00986, EC 4.1.3.27). Catalysed by anthranilate synthase component I: F7R28_00880; anthranilate synthase component II: F7R28_00890.
(2) Anthranilate <=> N-(5-Phospho-D-ribosyl)anthranilate. N-(5-Phospho-D-ribosyl)anthranilate + Diphosphate <=> Anthranilate + 5-Phospho-alpha-D-ribose 1-diphosphate (R01073, EC 2.4.2.18). Catalysed by anthranilate phosphoribosyltransferase: trpD (F7R28_00905).
(3) N-(5-Phospho-D-ribosyl)anthranilate <=> 1-(2-Carboxyphenylamino)-1-deoxy-D-ribulose 5-phosphate (R03509, EC 5.3.1.24). Catalysed by phosphoribosylanthranilate isomerase: F7R28_18325.
(4) 1-(2-Carboxyphenylamino)-1-deoxy-D-ribulose 5-phosphate <=> Indoleglycerol phosphate. 1-(2-Carboxyphenylamino)-1-deoxy-D-ribulose 5-phosphate <=> Indoleglycerol phosphate + CO2 + H2O (R03508, EC 4.1.1.48). Catalysed by indole-3-glycerol phosphate synthase: trpC (F7R28_00910).
(5) Indoleglycerol phosphate <=> L-Tryptophan. L-Serine + Indoleglycerol phosphate <=> L-Tryptophan + D-Glyceraldehyde 3-phosphate + H2O (R02722, EC 4.2.1.20). Catalysed by tryptophan synthase alpha chain: F7R28_18335; tryptophan synthase beta chain: trpB (F7R28_18330).

[Ornithine biosynthesis, glutamate => ornithine (module M00028, complete in this genome)]
(1) L-Glutamate <=> N-Acetyl-L-glutamate. Acetyl-CoA + L-Glutamate <=> CoA + N-Acetyl-L-glutamate (R00259, EC 2.3.1.1). Catalysed by glutamate N-acetyltransferase / amino-acid N-acetyltransferase: argJ (F7R28_20125); amino-acid N-acetyltransferase: F7R28_14350; N-acetylglutamate synthase: F7R28_14250.
(2) N-Acetyl-L-glutamate <=> N-Acetyl-L-glutamate 5-phosphate. ATP + N-Acetyl-L-glutamate <=> ADP + N-Acetyl-L-glutamate 5-phosphate (R02649, EC 2.7.2.8). Catalysed by acetylglutamate kinase: argB (F7R28_05990).
(3) N-Acetyl-L-glutamate 5-phosphate <=> N-Acetyl-L-glutamate 5-semialdehyde. N-Acetyl-L-glutamate 5-semialdehyde + Orthophosphate + NADP+ <=> N-Acetyl-L-glutamate 5-phosphate + NADPH + H+ (R03443, EC 1.2.1.38). Catalysed by N-acetyl-gamma-glutamyl-phosphate reductase: argC (F7R28_01810).
(4) N-Acetyl-L-glutamate 5-semialdehyde <=> N-Acetylornithine. N-Acetylornithine + 2-Oxoglutarate <=> N-Acetyl-L-glutamate 5-semialdehyde + L-Glutamate (R02283, EC 2.6.1.11). Catalysed by acetylornithine/N-succinyldiaminopimelate aminotransferase: F7R28_18045.
(5) N-Acetylornithine <=> L-Ornithine. N-Acetylornithine + H2O <=> Acetate + L-Ornithine (R00669, EC 3.5.1.16). Catalysed by acetylornithine deacetylase: argE (F7R28_05550), argE (F7R28_17350). Alternatively: N-Acetylornithine + L-Glutamate <=> L-Ornithine + N-Acetyl-L-glutamate (R02282, EC 2.3.1.35). Catalysed by glutamate N-acetyltransferase / amino-acid N-acetyltransferase: argJ.

[Glyoxylate cycle (module M00012, complete in this genome)]
(1) Acetyl-CoA + Oxaloacetate <=> Citrate. Reaction R00351 (F7R28_10170, gltA), as in step 1 of module M00010.
(2) Citrate <=> cis-Aconitate. Reaction R01325 (acnA, F7R28_18200), as in step 2 of module M00010.
(3) cis-Aconitate <=> Isocitrate. Reaction R01900 (acnA, F7R28_18200), as in step 2 of module M00010.
(4) Isocitrate <=> Glyoxylate. Isocitrate <=> Succinate + Glyoxylate (R00479, EC 4.1.3.1). Catalysed by isocitrate/methylisocitrate lyase: aceA (F7R28_10865).
(5) Acetyl-CoA + Glyoxylate <=> (S)-Malate. (S)-Malate + CoA <=> Acetyl-CoA + H2O + Glyoxylate (R00472, EC 2.3.3.9). Catalysed by malate synthase: F7R28_01150.
(6) (S)-Malate <=> Oxaloacetate. (S)-Malate + NAD+ <=> Oxaloacetate + NADH + H+ (R00342, EC 1.1.1.37). Catalysed by malate dehydrogenase: F7R28_18220.

[Threonine biosynthesis, aspartate => homoserine => threonine (module M00018, complete in this genome)]
(1) L-Aspartate <=> 4-Phospho-L-aspartate. Reaction R00480 (F7R28_10540), as in step 1 of module M00016.
(2) 4-Phospho-L-aspartate <=> L-Aspartate 4-semialdehyde. Reaction R02291 (asd), as in step 2 of module M00016.
(3) L-Aspartate 4-semialdehyde <=> L-Homoserine. L-Homoserine + NAD+ <=> L-Aspartate 4-semialdehyde + NADH + H+ (R01773, EC 1.1.1.3). Catalysed by homoserine dehydrogenase: F7R28_11270. Alternatively: L-Homoserine + NADP+ <=> L-Aspartate 4-semialdehyde + NADPH + H+ (R01775, EC 1.1.1.3). Catalysed by homoserine dehydrogenase: F7R28_11270.
(4) L-Homoserine <=> O-Phospho-L-homoserine. ATP + L-Homoserine <=> ADP + O-Phospho-L-homoserine (R01771, EC 2.7.1.39). Catalysed by homoserine kinase type II: F7R28_08985.
(5) O-Phospho-L-homoserine <=> L-Threonine. O-Phospho-L-homoserine + H2O <=> L-Threonine + Orthophosphate (R01466, EC 4.2.3.1). Catalysed by threonine synthase: F7R28_02055, F7R28_11275.

[Pyrimidine deoxyribonucleotide biosynthesis, UDP => dTTP (module M00938, complete in this genome)]
(1) UDP <=> dUDP. Reaction R02018 (F7R28_06690, F7R28_06685), as in step 7 of module M00053.
(2) dUDP <=> dUTP. Reaction R02331 (F7R28_12510), as in step 8 of module M00053.
(3) dUTP <=> dUMP. dUTP + H2O <=> dUMP + Diphosphate (R02100, EC 3.6.1.23). Catalysed by dUTP diphosphatase: F7R28_16425.
(4) dUMP <=> dTMP. dUMP + 5,10-Methylenetetrahydrofolate <=> Dihydrofolate + dTMP (R02101, EC 2.1.1.45). Catalysed by thymidylate synthase: F7R28_09660.
(5) dTMP <=> dTDP. ATP + dTMP <=> ADP + dTDP (R02094, EC 2.7.4.9). Catalysed by dTMP kinase: F7R28_13695.
(6) dTDP <=> dTTP. ATP + dTDP <=> ADP + dTTP (R02093, EC 2.7.4.6). Catalysed by nucleoside-diphosphate kinase: F7R28_12510.

[Adenine ribonucleotide degradation, AMP => Urate (module M00958, complete in this genome)]
(1) AMP <=> IMP. Reaction R00181. No gene is listed for this step.
(2) IMP <=> Inosine. IMP + H2O <=> Inosine + Orthophosphate (R01126, EC 3.1.3.5). Catalysed by 5'-nucleotidase: F7R28_07430, F7R28_20610; 5'/3'-nucleotidase: surE (F7R28_15815).
(3) From the substrate of step 1: AMP <=> Adenosine. AMP + H2O <=> Adenosine + Orthophosphate (R00183, EC 3.1.3.5). Catalysed by 5'-nucleotidase: F7R28_07430, F7R28_20610; 5'/3'-nucleotidase: surE.
(4) Adenosine <=> Inosine. Adenosine + H2O <=> Inosine + Ammonia (R01560, EC 3.5.4.4). Catalysed by purine-nucleoside/S-methyl-5'-thioadenosine phosphorylase / adenosine deaminase: pgeF (F7R28_11050).
(5) Inosine <=> Hypoxanthine. Inosine + Orthophosphate <=> Hypoxanthine + alpha-D-Ribose 1-phosphate (R01863, EC 2.4.2.1). Catalysed by purine-nucleoside/S-methyl-5'-thioadenosine phosphorylase / adenosine deaminase: pgeF; purine/pyrimidine-nucleoside phosphorylase: F7R28_08575.
(6) Hypoxanthine <=> Xanthine. Hypoxanthine + NAD+ + H2O <=> Xanthine + NADH + H+ (R01768, EC 1.17.1.4). Catalysed by xanthine dehydrogenase YagR molybdenum-binding subunit: F7R28_20680; xanthine dehydrogenase YagS FAD-binding subunit: F7R28_20675; xanthine dehydrogenase small subunit: xdhA (F7R28_08245); xanthine dehydrogenase large subunit: xdhB (F7R28_08240); xanthine dehydrogenase YagT iron-sulfur-binding subunit: paoA (F7R28_20670).
(7) Xanthine <=> Urate. Xanthine + NAD+ + H2O <=> Urate + NADH + H+ (R02103, EC 1.17.1.4). Catalysed by xanthine dehydrogenase YagR molybdenum-binding subunit: F7R28_20680; xanthine dehydrogenase YagS FAD-binding subunit: F7R28_20675; xanthine dehydrogenase small subunit: xdhA; xanthine dehydrogenase large subunit: xdhB; xanthine dehydrogenase YagT iron-sulfur-binding subunit: paoA.

[Guanine ribonucleotide biosynthesis, IMP => GDP,GTP (module M00050, complete in this genome)]
(1) IMP <=> Xanthosine 5'-phosphate. IMP + NAD+ + H2O <=> Xanthosine 5'-phosphate + NADH + H+ (R01130, EC 1.1.1.205). Catalysed by IMP dehydrogenase: guaB (F7R28_14145).
